linamarin degradation in an organism or community that the file does not name
Subsystem of filtered-Reactions.tbl (DriesClose/Validation-PaRMMoSaHN), a genome-scale metabolic model of an organism or community that the file does not name. It holds 15 reactions and 3 genes.

reaction | equation | compartment | EC | gene rule | PMID
cellobiose glucohydrolase | H2O + CELB => 2 beta-D-Glucose | cytosol | 3.2.1.21 | HFBJIN_19315 or HFBJIN_23730 or HFBJIN_25475 | -
cellobiose glucohydrolase | H2O + CELB => 2 D-Glucose | cytosol | 3.2.1.21 | HFBJIN_19315 or HFBJIN_23730 or HFBJIN_25475 | -
beta-glucosidase (methyl-alpha-D-glucoside) | H2O + alpha-Methyl-D-glucoside <=> D-Glucose + Methanol | cytosol | 3.2.1.21 | HFBJIN_19315 or HFBJIN_23730 or HFBJIN_25475 | -
beta-glucosidase | H2O + beta-Methylglucoside <=> D-Glucose + Methanol | cytosol | 3.2.1.21 | HFBJIN_19315 or HFBJIN_23730 or HFBJIN_25475 | -
beta-D-Glucosyl-2-coumarinate glucohydrolase | H2O + beta-D-Glucosyl-2-coumarinate => D-Glucose + 2-Coumarinate | cytosol | 3.2.1.21 | HFBJIN_19315 or HFBJIN_23730 or HFBJIN_25475 | -
D-Glucoside glucohydrolase | H2O + D-Glucoside => D-Glucose + ROH | cytosol | 3.2.1.21 | HFBJIN_19315 or HFBJIN_23730 or HFBJIN_25475 | -
Cyanoglycoside glucohydrolase | H2O + Cyanoglycoside => D-Glucose + Cyanohydrin | cytosol | 3.2.1.21 | HFBJIN_19315 or HFBJIN_23730 or HFBJIN_25475 | -
cellobiose glucohydrolase | H2O + beta-Cellobiose => 2 beta-D-Glucose | cytosol | 3.2.1.21 | HFBJIN_19315 or HFBJIN_23730 or HFBJIN_25475 | -
cellobiose glucohydrolase | H2O + alpha-Cellobiose => 2 ALPHA-D-GLUCOSE | cytosol | 3.2.1.21 | HFBJIN_19315 or HFBJIN_23730 or HFBJIN_25475 | -
Cyanoglycoside glucohydrolase | H2O + Cyanoglycoside => beta-D-Glucose + Cyanohydrin | cytosol | 3.2.1.21 | HFBJIN_19315 or HFBJIN_23730 or HFBJIN_25475 | -
Cyanoglycoside glucohydrolase | H2O + Cyanoglycoside => Cyanohydrin + ALPHA-D-GLUCOSE | cytosol | 3.2.1.21 | HFBJIN_19315 or HFBJIN_23730 or HFBJIN_25475 | -
beta-D-Glucosyl-2-coumarinate glucohydrolase | H2O + beta-D-Glucosyl-2-coumarinate => beta-D-Glucose + 2-Coumarinate | cytosol | 3.2.1.21 | HFBJIN_19315 or HFBJIN_23730 or HFBJIN_25475 | -
beta-D-Glucosyl-2-coumarinate glucohydrolase | H2O + beta-D-Glucosyl-2-coumarinate => 2-Coumarinate + ALPHA-D-GLUCOSE | cytosol | 3.2.1.21 | HFBJIN_19315 or HFBJIN_23730 or HFBJIN_25475 | -
1,4-beta-D-Glucan glucohydrolase | H2O + Cellulose => beta-D-Glucose | cytosol | 3.2.1.21 | HFBJIN_19315 or HFBJIN_23730 or HFBJIN_25475 | -
Extracellular cellulose degradation | 499 H2O + Cellulose-e0 => 500 D-Glucose | extracellular space | 3.2.1.21 | HFBJIN_19315 or HFBJIN_23730 or HFBJIN_25475 | -

Genes: HFBJIN_19315, HFBJIN_23730, HFBJIN_25475